L-aspartate degradation II (aerobic) in Phenylobacterium zucineum
Subsystem of Phenylobacterium-zucineum (paromita98/RECONSTRUCTION-OF-GENOME-SCALE-METABOLIC-MODEL), a genome-scale metabolic model of Phenylobacterium zucineum. It holds 4 reactions and 2 genes.

1. L-Glutamate:ammonia ligase (ADP-forming) (rxn00187_c0), EC 6.3.1.2
   NH3 + ATP + L-Glutamate -> H+ + ADP + Phosphate + L-Glutamine  (cytosol)
   Genes: NC_011144_1_1775431_1774046

2. L-Aspartate ammonia-lyase (rxn00347_c0), EC 4.3.1.1
   L-Aspartate -> NH3 + Fumarate  (cytosol)
   Genes: NC_011144_1_864980_863595

3. glutamine synthetase, putative (rxn31278_c0), EC 6.3.1.2
   NH3 + ATP + Undecaprenyl-diphospho-N-acetylmuramoyl-(N-acetylglucosamine)-L-alanyl-D-glutamyl-L-lysyl-D-alanyl-D-alanine -> H+ + ADP + Phosphate + Undecaprenyl-diphospho-N-acetylmuramoyl-(N-acetylglucosamine)-L-alanyl-D-glutaminyl-L-lysyl-D-alanyl-D-alanine  (cytosol)
   Genes: NC_011144_1_1775431_1774046

4. glutamine synthetase, putative (rxn31279_c0), EC 6.3.1.2
   NH3 + ATP + Undecaprenyl-diphospho-N-acetylmuramoyl--N-acetylglucosamine-L-ala-D-glu-meso-2-6-diaminopimeloyl-D-ala-D-ala -> H+ + ADP + Phosphate + Undecaprenyl-diphospho-N-acetylmuramoyl-(N-acetylglucosamine)-L-alanyl-D-glutaminyl-meso-2,6-diaminopimeloyl-D-alanyl-D-alanine  (cytosol)
   Genes: NC_011144_1_1775431_1774046